One subsystem of EMBL GEMs Bradyrhizobium japonicum USDA 6, a genome-scale metabolic model of Bradyrhizobium japonicum USDA 6: 10 reactions and 8 genes.
The model file names no subsystems; reactions are grouped by the subsystem or pathway that their identifiers have in BiGG, VMH, KEGG or MetaCyc, so a group may be only a fragment of its pathway.

1. Aldehyde dehydrogenase  propanal  NAD
   H2O + NAD+ + Propanal -> 2 H+ + NADH + Propionate (n-C3:0)  (cytosol)
   Genes: QIH94_RS04875 [WP_014491846_1] or WP_014495959.1

2. Aldehyde dehydrogenase  aminoacetaldehyde  NAD
   H2O + NAD+ + Aminoacetaldehyde -> Glycine + H+ + NADH  (cytosol)
   Genes: QIH94_RS04875 [WP_014491846_1] or WP_014495959.1

3. Aldehyde dehydrogenase  hexanal  NAD, EC 1.2.1.3, 1.2.1.36, 1.2.1.48
   H2O + NAD+ + Hexanal -> 2 H+ + Hexanoate (n-C6:0) + NADH  (cytosol)
   Genes: QIH94_RS04875 [WP_014491846_1] or WP_014495959.1

4. FORAMD, EC 3.5.1.49
   H2O + Formamide -> Formate + Ammonium  (cytosol)
   Genes: WP_014491240.1

5. Galactarate dehydratase, EC 4.2.1.42
   D Galactarate -> H2O + 5 Dehydro 4 deoxy D glucarate  (cytosol)
   Genes: WP_014493962.1

6. 5 dehydro 4 deoxyglucarate aldolase, EC 4.1.2.20
   5 Dehydro 4 deoxy D glucarate -> Pyruvate + 2 Hydroxy 3 oxopropanoate  (cytosol)

7. 2 hydroxy 3 oxopropionate reductase  NAD, EC 1.1.1, 1.1.1.60
   (R)-Glycerate + NAD+ <-> H+ + NADH + 2 Hydroxy 3 oxopropanoate  (cytosol)
   Genes: WP_014496212.1

8. Glucarate dehydratase, EC 4.2.1.40
   D-Glucarate -> H2O + 5 Dehydro 4 deoxy D glucarate  (cytosol)
   Genes: WP_014493964.1

9. Maltodextrin glucosidase  dextrin
   2 H2O + Dextrin -> 2 D-Glucose  (cytosol)
   Genes: WP_014491091.1

10. Tartrate decarboxylase, EC 4.1.1.73
   H+ + L-tartrate -> CO2 + (R)-Glycerate  (cytosol)
   Genes: QIH94_RS10365 [WP_014492991_1]

Subsystem: Carbohydrates and related molecules